2420308.3 (emmamglass/Bacterial_Pathogens_GENRE_Database): Glutathione metabolism
Organism: Streptococcus sp. FDAARGOS_520
4 reactions and 4 genes.
The model file names no subsystems; reactions are grouped by the subsystem or pathway that their identifiers have in BiGG, VMH, KEGG or MetaCyc, so a group may be only a fragment of its pathway.
Gene identifiers with a prefix, such as llm:llmg_2331, appear to be sequence matches in KEGG and can belong to other species.

1. Glutathione Reductase (Nadph) (rxn32133_c), EC 1.6.4.2, 1.8.1.7
   Oxidized glutathione + NADPH + H+ <=> NADP + 2 GSH  (cytosol)
   Genes: llm:llmg_2331 or sag:SAG1375

2. Cytosol Aminopeptidase (rxn31689_c), EC 3.4.11.1, 3.4.11.2, 3.4.11.23
   R-S-Cysteinylglycine + H2O <=> R-S-Alanine + Glycine  (cytosol)
   Genes: sag:SAG0986

3. L-cysteinylglycine dipeptidase (rxn32991_c), EC 3.4.11.1, 3.4.11.2, 3.4.11.23
   Cys-Gly + H2O <=> Glycine + L-Cysteine  (cytosol)
   Genes: sag:SAG0986

4. Gamma-Glutamylcysteine Synthetase (rxn27893_c), EC 6.3.2.2
   L-Cysteine + ATP + L-Glutamate => gamma-Glutamylcysteine + ADP + Phosphate + H+  (cytosol)
   Genes: sag:SAG1821